# Biosynthesis of secondary metabolites - Paramacrobiotus metropolitanus (part 2 of 2)
KEGG pathway pmeo01110
Organism: Paramacrobiotus metropolitanus (Eukaryotes > Animals > other Ecdysozoa > Tardigrades)
The steps and any description are KEGG's general ones. This genome's genes are matched to them by orthology.
Only part of this genome's gene assignments is listed here.

## Further reactions
  Links D-Glyceraldehyde and D-Glycerate. D-Glyceraldehyde + NAD+ + H2O <=> D-Glycerate + NADH + H+ (R01752, EC 1.2.1.3). Catalysed by aldehyde dehydrogenase (NAD+): 129580640, 129587475, 129599499; aldehyde dehydrogenase family 7 member A1: 129588910.
  Links Triacylglycerol and 1,2-Diacyl-sn-glycerol. Triacylglycerol + H2O <=> 1,2-Diacyl-sn-glycerol + Fatty acid (R02250, EC 3.1.1.3). Catalysed by bile salt-stimulated lipase: 129582691; pancreatic triacylglycerol lipase: 129596116; pancreatic lipase-related protein 1: 129590063; patatin-like phospholipase domain-containing protein 2: 129593821.
  1,2-Diacyl-sn-glycerol <=> Phosphatidate. Phosphatidate + H2O <=> 1,2-Diacyl-sn-glycerol + Orthophosphate (R02239, EC 3.1.3.4). Catalysed by phospholipid phosphatase: 129594735; phosphatidate phosphatase LPIN: 129593482.
  Phosphatidylethanolamine <=> Phosphatidate. Phosphatidylethanolamine + H2O <=> Ethanolamine + Phosphatidate (R02051, EC 3.1.4.4). Catalysed by phospholipase D1/2: 129591113, 129593284, 129597089.
  Phosphatidate <=> CDP-diacylglycerol. CTP + Phosphatidate <=> Diphosphate + CDP-diacylglycerol (R01799, EC 2.7.7.41). Catalysed by phosphatidate cytidylyltransferase: 129584887.
  Phosphatidylcholine <=> Phosphatidate. Phosphatidylcholine + H2O <=> Phosphatidate + Choline (R01310, EC 3.1.4.4). Catalysed by phospholipase D1/2: 129591113, 129593284, 129597089.
  Phosphatidate <=> 1-Acyl-sn-glycerol 3-phosphate. Phosphatidate + CoA <=> 1-Acyl-sn-glycerol 3-phosphate + Acyl-CoA (R02241, EC 2.3.1.51). Catalysed by lysophosphatidate acyltransferase: 129582322; lysocardiolipin and lysophospholipid acyltransferase: 129602585; lysophospholipid acyltransferase 1/2: 129593090; lysophosphatidic acid acyltransferase / lysophosphatidylinositol acyltransferase: 129589267; lysophosphatidiate acyltransferase: 129597059.
  1,2-Diacyl-sn-glycerol <=> Phosphatidate. ATP + 1,2-Diacyl-sn-glycerol <=> ADP + Phosphatidate (R02240, EC 2.7.1.107). Catalysed by diacylglycerol kinase (ATP): 129583641, 129593459.
  Links Triacylglycerol and 1,2-Diacyl-sn-glycerol. Triacylglycerol + CoA <=> 1,2-Diacyl-sn-glycerol + Acyl-CoA (R02251, EC 2.3.1.20). Catalysed by diacylglycerol O-acyltransferase 1: 129592061.
  Phosphatidylcholine <=> (9Z,12Z,15Z)-Octadecatrienoic acid. Phosphatidylcholine + H2O <=> 1-Acyl-sn-glycero-3-phosphocholine + (9Z,12Z,15Z)-Octadecatrienoic acid (R07859, EC 3.1.1.4). Catalysed by calcium-independent phospholipase A2: 129586145, 129586944.
  Phosphatidylethanolamine <=> 1,2-Diacyl-sn-glycerol. Phosphatidylethanolamine + H2O <=> 1,2-Diacyl-sn-glycerol + Ethanolamine phosphate (R02052, EC 3.1.4.62). Catalysed by ceramide phosphoethanolamine synthase / phosphatidylethanolamine phospholipase C: 129589141.
  Phosphatidylethanolamine <=> 1,2-Diacyl-sn-glycerol. CDP-ethanolamine + 1,2-Diacyl-sn-glycerol <=> CMP + Phosphatidylethanolamine (R02057, EC 2.7.8.1). Catalysed by choline/ethanolamine phosphotransferase: 129588694.
  Phosphatidylserine <=> Phosphatidylethanolamine. Phosphatidylethanolamine + L-Serine <=> Phosphatidylserine + Ethanolamine (R07376, EC 2.7.8.29). Catalysed by phosphatidylserine synthase 2: 129586129.
  ADP <=> ATP. ATP + NDP <=> ADP + Nucleoside triphosphate (R00331, EC 2.7.4.6). Catalysed by nucleoside-diphosphate kinase: 129587523.
  L-Ornithine <=> L-Glutamate 5-semialdehyde. L-Ornithine + 2-Oxoglutarate <=> L-Glutamate 5-semialdehyde + L-Glutamate (R00667, EC 2.6.1.13). Catalysed by ornithine--oxo-acid transaminase: 129587203, 129587204.
  L-Ornithine <=> Putrescine. L-Ornithine <=> Putrescine + CO2 (R00670, EC 4.1.1.17). Catalysed by ornithine decarboxylase: 129582012, 129582266.
  sn-Glycerol 3-phosphate <=> Glycerone phosphate. sn-Glycerol 3-phosphate + NAD+ <=> Glycerone phosphate + NADH + H+ (R00842, EC 1.1.1.8). Catalysed by glycerol-3-phosphate dehydrogenase (NAD+): 129588005, 129599697.
  D-Ribulose 5-phosphate <=> D-Xylulose 5-phosphate (R01529, EC 5.1.3.1). Catalysed by ribulose-phosphate 3-epimerase: 129588263.
  4-Hydroxy-3-polyprenylbenzoate <=> 3,4-Dihydroxy-5-polyprenylbenzoate. 4-Hydroxy-3-polyprenylbenzoate + 2 Reduced [2Fe-2S] ferredoxin + Oxygen + 2 H+ <=> 3,4-Dihydroxy-5-polyprenylbenzoate + 2 Oxidized [2Fe-2S] ferredoxin + H2O (R08770, EC 1.14.15.45). Catalysed by 4-hydroxy-3-polyprenylbenzoate 5-hydroxylase / 2-methoxy-6-polyprenylphenol 4-hydroxylase: 129587403.
  3-Methoxy-4-hydroxy-5-polyprenylbenzoate <=> 2-Polyprenyl-6-methoxyphenol. 3-Methoxy-4-hydroxy-5-polyprenylbenzoate <=> 2-Polyprenyl-6-methoxyphenol + CO2 (R08772, EC 4.1.1.130). Catalysed by 4-hydroxy-3-methoxy-5-polyprenylbenzoate decarboxylase: 129591698.
  2-Polyprenyl-6-methoxyphenol <=> 2-Polyprenyl-6-methoxy-1,4-benzoquinone. 2-Polyprenyl-6-methoxyphenol + Oxygen <=> 2-Polyprenyl-6-methoxy-1,4-benzoquinone + H2O (R08773, EC 1.14.13.-). Catalysed by 4-hydroxy-3-polyprenylbenzoate 5-hydroxylase / 2-methoxy-6-polyprenylphenol 4-hydroxylase: 129587403.
  2-Polyprenyl-6-methoxy-1,4-benzoquinone <=> 2-Polyprenyl-3-methyl-6-methoxy-1,4-benzoquinone. 2-Polyprenyl-6-methoxy-1,4-benzoquinone + S-Adenosyl-L-methionine <=> 2-Polyprenyl-3-methyl-6-methoxy-1,4-benzoquinone + S-Adenosyl-L-homocysteine (R08774). Catalysed by 2-methoxy-6-polyprenyl-1,4-benzoquinol methylase: 129598433.
  2-Polyprenyl-3-methyl-6-methoxy-1,4-benzoquinone <=> 2-Polyprenyl-3-methyl-5-hydroxy-6-methoxy-1,4-benzoquinone. 2-Polyprenyl-3-methyl-6-methoxy-1,4-benzoquinone + Reduced acceptor + Oxygen <=> 2-Polyprenyl-3-methyl-5-hydroxy-6-methoxy-1,4-benzoquinone + Acceptor + H2O (R08775, EC 1.14.13.-). Catalysed by 3-demethoxyubiquinol 3-hydroxylase: 129580970.
  2-Polyprenyl-3-methyl-6-methoxy-1,4-benzoquinone <=> 2-Polyprenyl-3-methyl-5-hydroxy-6-methoxy-1,4-benzoquinone. 2-Polyprenyl-3-methyl-6-methoxy-1,4-benzoquinone + NADH + Oxygen <=> 2-Polyprenyl-3-methyl-5-hydroxy-6-methoxy-1,4-benzoquinone + NAD+ + H2O (R13408, EC 1.14.13.253). Catalysed by 3-demethoxyubiquinone 3-hydroxylase (NADH): 129580970.
  D-Fructose 6-phosphate <=> D-Fructose 1,6-bisphosphate. ATP + D-Fructose 6-phosphate <=> ADP + D-Fructose 1,6-bisphosphate (R00756, EC 2.7.1.11). Catalysed by 6-phosphofructokinase 1: 129593401.
  D-Fructose 1,6-bisphosphate <=> Glycerone phosphate + D-Glyceraldehyde 3-phosphate (R01068, EC 4.1.2.13). Catalysed by fructose-bisphosphate aldolase, class I: 129580818.
  D-Glyceraldehyde 3-phosphate <=> Glycerone phosphate (R01015, EC 5.3.1.1). Catalysed by triosephosphate isomerase (TIM): 129586989.
  D-Glyceraldehyde 3-phosphate <=> 3-Phospho-D-glyceroyl phosphate. D-Glyceraldehyde 3-phosphate + Orthophosphate + NAD+ <=> 3-Phospho-D-glyceroyl phosphate + NADH + H+ (R01061, EC 1.2.1.12). Catalysed by glyceraldehyde 3-phosphate dehydrogenase (phosphorylating): 129591254; glyceraldehyde-3-phosphate dehydrogenase (phosphorylating), spermatogenic: 129590270.
  D-Glyceraldehyde 3-phosphate + D-Fructose 6-phosphate <=> D-Erythrose 4-phosphate + D-Xylulose 5-phosphate. D-Fructose 6-phosphate + D-Glyceraldehyde 3-phosphate <=> D-Erythrose 4-phosphate + D-Xylulose 5-phosphate (R01067, EC 2.2.1.1). Catalysed by transketolase: 129591375.
  D-Glyceraldehyde 3-phosphate + Sedoheptulose 7-phosphate <=> D-Xylulose 5-phosphate + D-Ribose 5-phosphate. Sedoheptulose 7-phosphate + D-Glyceraldehyde 3-phosphate <=> D-Ribose 5-phosphate + D-Xylulose 5-phosphate (R01641, EC 2.2.1.1). Catalysed by transketolase: 129591375.
  D-Ribose 5-phosphate <=> 5-Phospho-alpha-D-ribose 1-diphosphate. ATP + D-Ribose 5-phosphate <=> AMP + 5-Phospho-alpha-D-ribose 1-diphosphate (R01049, EC 2.7.6.1). Catalysed by ribose-phosphate pyrophosphokinase: 129584470.
  D-Ribose 5-phosphate <=> D-Ribulose 5-phosphate (R01056, EC 5.3.1.6). Catalysed by ribose 5-phosphate isomerase A: 129587590.
  D-Glyceraldehyde 3-phosphate + Sedoheptulose 7-phosphate <=> D-Erythrose 4-phosphate + D-Fructose 6-phosphate. Sedoheptulose 7-phosphate + D-Glyceraldehyde 3-phosphate <=> D-Erythrose 4-phosphate + D-Fructose 6-phosphate (R08575, EC 2.2.1.2). Catalysed by transaldolase: 129586220.
  D-Fructose 6-phosphate <=> D-Fructose 1,6-bisphosphate. D-Fructose 1,6-bisphosphate + H2O <=> D-Fructose 6-phosphate + Orthophosphate (R00762, EC 3.1.3.11). Catalysed by fructose-1,6-bisphosphatase I: 129594744.
  2-Oxoadipate <=> Glutaryl-CoA. 2-Oxoadipate + CoA + NAD+ <=> Glutaryl-CoA + CO2 + NADH + H+ (R01933, EC 1.2.1.-). Catalysed by dihydrolipoyl dehydrogenase: 129591190; 2-oxoglutarate dehydrogenase E2 component (dihydrolipoamide succinyltransferase): 129585124; 2-oxoadipate dehydrogenase E1 component: 129597133.
  Glutaryl-CoA <=> Crotonoyl-CoA. Glutaryl-CoA + Electron-transferring flavoprotein <=> Crotonoyl-CoA + Reduced electron-transferring flavoprotein + CO2 (R02488, EC 1.3.8.6). Catalysed by glutaryl-CoA dehydrogenase: 129600158.
  L-2-Aminoadipate 6-semialdehyde <=> N6-(L-1,3-Dicarboxypropyl)-L-lysine. N6-(L-1,3-Dicarboxypropyl)-L-lysine + NAD+ + H2O <=> L-Glutamate + L-2-Aminoadipate 6-semialdehyde + NADH + H+ (R02313, EC 1.5.1.9). Catalysed by alpha-aminoadipic semialdehyde synthase: 129588049.
  N6-(L-1,3-Dicarboxypropyl)-L-lysine <=> L-Lysine. N6-(L-1,3-Dicarboxypropyl)-L-lysine + NADP+ + H2O <=> L-Lysine + 2-Oxoglutarate + NADPH + H+ (R00716, EC 1.5.1.8). Catalysed by alpha-aminoadipic semialdehyde synthase: 129588049.
  L-2-Aminoadipate <=> L-2-Aminoadipate 6-semialdehyde. L-2-Aminoadipate 6-semialdehyde + NAD+ + H2O <=> L-2-Aminoadipate + NADH + H+ (R03102, EC 1.2.1.31). Catalysed by aldehyde dehydrogenase family 7 member A1: 129588910.
  L-2-Aminoadipate <=> L-2-Aminoadipate 6-semialdehyde. L-2-Aminoadipate 6-semialdehyde + NADP+ + H2O <=> L-2-Aminoadipate + NADPH + H+ (R03103, EC 1.2.1.31). Catalysed by aldehyde dehydrogenase family 7 member A1: 129588910.
  S-Adenosyl-L-methionine <=> S-Adenosylmethioninamine. S-Adenosyl-L-methionine + H+ <=> S-Adenosylmethioninamine + CO2 (R00178, EC 4.1.1.50). Catalysed by S-adenosylmethionine decarboxylase: 129600699.
  L-Arginine <=> Urea + L-Ornithine. L-Arginine + H2O <=> L-Ornithine + Urea (R00551, EC 3.5.3.1). Catalysed by arginase: 129587596.
  L-Arginine <=> L-Citrulline. 2 L-Arginine + 4 Oxygen + 3 NADPH + 3 H+ <=> 2 Nitric oxide + 2 L-Citrulline + 3 NADP+ + 4 H2O (R00557, EC 1.14.13.39). Catalysed by nitric-oxide synthase, brain: 129580705, 129585738.
  Propanoyl-CoA <=> (S)-Methylmalonyl-CoA. ATP + Propanoyl-CoA + HCO3- <=> ADP + Orthophosphate + (S)-Methylmalonyl-CoA (R01859, EC 6.4.1.3). Catalysed by propionyl-CoA carboxylase alpha subunit: 129580790; propionyl-CoA carboxylase beta subunit: 129598491.
  Isocitrate <=> 2-Oxoglutarate. Isocitrate + NAD+ <=> 2-Oxoglutarate + CO2 + NADH + H+ (R00709, EC 1.1.1.41). Catalysed by isocitrate dehydrogenase (NAD+): 129588555, 129594902, 129596009, 129599484.
  Isocitrate <=> Oxalosuccinate. Isocitrate + NADP+ <=> Oxalosuccinate + NADPH + H+ (R01899, EC 1.1.1.42). Catalysed by isocitrate dehydrogenase: 129594118.
  Oxalosuccinate <=> 2-Oxoglutarate. Oxalosuccinate <=> 2-Oxoglutarate + CO2 (R00268, EC 1.1.1.42). Catalysed by isocitrate dehydrogenase: 129594118.
  (S)-Malate <=> Fumarate. (S)-Malate <=> Fumarate + H2O (R01082, EC 4.2.1.2). Catalysed by fumarate hydratase, class II: 129593244.
  D-Glucose 1-phosphate <=> alpha-D-Glucose 6-phosphate (R00959, EC 5.4.2.2). Catalysed by phosphoglucomutase: 129589192; phosphoglucomutase / phosphopentomutase: 129586746.
  alpha-D-Glucose 6-phosphate <=> beta-D-Glucose 6-phosphate (R02739, EC 5.3.1.9). Catalysed by glucose-6-phosphate isomerase: 129591461.
  beta-D-Glucose 6-phosphate <=> D-Glucono-1,5-lactone 6-phosphate. beta-D-Glucose 6-phosphate + NADP+ <=> D-Glucono-1,5-lactone 6-phosphate + NADPH + H+ (R02736, EC 1.1.1.363, 1.1.1.49). Catalysed by glucose-6-phosphate 1-dehydrogenase: 129591376.
  D-Glucono-1,5-lactone 6-phosphate <=> 6-Phospho-D-gluconate. D-Glucono-1,5-lactone 6-phosphate + H2O <=> 6-Phospho-D-gluconate (R02035, EC 3.1.1.31). Catalysed by 6-phosphogluconolactonase: 129590183.
  6-Phospho-D-gluconate <=> D-Ribulose 5-phosphate. 6-Phospho-D-gluconate + NADP+ <=> D-Ribulose 5-phosphate + CO2 + NADPH + H+ (R01528, EC 1.1.1.44). Catalysed by 6-phosphogluconate dehydrogenase: 129600099.
  6-Phospho-D-gluconate <=> D-Ribulose 5-phosphate. 6-Phospho-D-gluconate + NAD+ <=> D-Ribulose 5-phosphate + CO2 + NADH + H+ (R10221, EC 1.1.1.343). Catalysed by 6-phosphogluconate dehydrogenase: 129600099.
  beta-D-Glucose 6-phosphate <=> D-Glucono-1,5-lactone 6-phosphate. beta-D-Glucose 6-phosphate + NAD+ <=> D-Glucono-1,5-lactone 6-phosphate + NADH + H+ (R10907, EC 1.1.1.363). Catalysed by glucose-6-phosphate 1-dehydrogenase: 129591376.
  alpha-D-Glucose 6-phosphate <=> beta-D-Fructose 6-phosphate (R02740, EC 5.3.1.9). Catalysed by glucose-6-phosphate isomerase: 129591461.
  alpha-D-Glucose 6-phosphate <=> D-Fructose 6-phosphate (R13199, EC 5.3.1.9). Catalysed by glucose-6-phosphate isomerase: 129591461.
  D-Glucose 1-phosphate <=> D-Glucose 6-phosphate (R08639, EC 5.4.2.2). Catalysed by phosphoglucomutase: 129589192.
  D-Glucose 6-phosphate <=> D-Glucose. ATP + D-Glucose <=> ADP + D-Glucose 6-phosphate (R00299, EC 2.7.1.1). Catalysed by hexokinase: 129587747.
  D-Glucono-1,5-lactone <=> D-Gluconic acid. D-Glucono-1,5-lactone + H2O <=> D-Gluconic acid (R01519, EC 3.1.1.17). Catalysed by gluconolactonase: 129600247.
  D-Glucose 6-phosphate <=> D-Fructose 6-phosphate (R00771, EC 5.3.1.9). Catalysed by glucose-6-phosphate isomerase: 129591461.
  1D-myo-Inositol 3-phosphate <=> myo-Inositol. 1D-myo-Inositol 3-phosphate + H2O <=> myo-Inositol + Orthophosphate (R01187, EC 3.1.3.25). Catalysed by myo-inositol-1(or 4)-monophosphatase: 129599458.
  Starch <=> D-Glucose 1-phosphate. Starch + Orthophosphate <=> Amylose + D-Glucose 1-phosphate (R02111, EC 2.4.1.1). Catalysed by glycogen phosphorylase: 129589191; glycogen debranching enzyme: 129590734.
  alpha,alpha-Trehalose <=> D-Glucose. alpha,alpha-Trehalose + H2O <=> 2 D-Glucose (R00010, EC 3.2.1.28). Catalysed by alpha,alpha-trehalase: 129600678, 129600730.
  Succinate <=> Succinyl-CoA. GTP + Succinate + CoA <=> GDP + Orthophosphate + Succinyl-CoA (R00432, EC 6.2.1.4). Catalysed by succinyl-CoA synthetase alpha subunit: 129597741; succinyl-CoA synthetase beta subunit: 129588080, 129598527.
  Succinate <=> Succinyl-CoA. ITP + Succinate + CoA <=> IDP + Orthophosphate + Succinyl-CoA (R00727, EC 6.2.1.4). Catalysed by succinyl-CoA synthetase alpha subunit: 129597741; succinyl-CoA synthetase beta subunit: 129588080, 129598527.
  Succinate <=> Fumarate. Quinone + Succinate <=> Hydroquinone + Fumarate (R02164, EC 1.3.5.1). Catalysed by succinate dehydrogenase (ubiquinone) flavoprotein subunit: 129586819, 129590717; succinate dehydrogenase (ubiquinone) iron-sulfur subunit: 129581555; succinate dehydrogenase (ubiquinone) cytochrome b560 subunit: 129583563; succinate dehydrogenase (ubiquinone) membrane anchor subunit: 129587097.
  L-Threonine <=> Glycine. L-Threonine <=> Glycine + Acetaldehyde (R00751, EC 4.1.2.48). Catalysed by threonine aldolase: 129587732.
  L-Threonine <=> 2-Oxobutanoate. L-Threonine <=> 2-Oxobutanoate + Ammonia (R00996, EC 4.3.1.19). Catalysed by threonine dehydratase: 129584068.
  Pelargonidin <=> Pelargonidin 3-O-glucoside. Pelargonidin + UDP-glucose <=> Pelargonidin 3-O-glucoside + UDP (R06534, EC 2.4.1.115). Catalysed by anthocyanidin 3-O-glucosyltransferase: 129587527.
  Fe-coproporphyrin III <=> Coproporphyrin III. Fe-coproporphyrin III + 2 H+ <=> Coproporphyrin III + Fe2+ (R11329, EC 4.99.1.9). Catalysed by protoporphyrin/coproporphyrin ferrochelatase: 129591706.
  Aminofructose 6-phosphate <=> Iminoerythrose 4-phosphate. Aminofructose 6-phosphate + D-Ribose 5-phosphate <=> Iminoerythrose 4-phosphate + Sedoheptulose 7-phosphate (R06590, EC 2.2.1.1). Catalysed by transketolase: 129591375.
  AMP <=> ADP. ADP + H2O <=> AMP + Orthophosphate (R00122, EC 3.6.1.5). Catalysed by apyrase: 129581536.
  AMP <=> ADP. ATP + AMP <=> 2 ADP (R00127, EC 2.7.4.3). Catalysed by adenylate kinase: 129590288.
  IMP <=> 1-(5'-Phosphoribosyl)-5-formamido-4-imidazolecarboxamide. IMP + H2O <=> 1-(5'-Phosphoribosyl)-5-formamido-4-imidazolecarboxamide (R01127, EC 3.5.4.10). Catalysed by phosphoribosylaminoimidazolecarboxamide formyltransferase / IMP cyclohydrolase: 129597122.
  IMP <=> Xanthosine 5'-phosphate. IMP + NAD+ + H2O <=> Xanthosine 5'-phosphate + NADH + H+ (R01130, EC 1.1.1.205). Catalysed by IMP dehydrogenase: 129594968.
  Xanthosine 5'-phosphate <=> Xanthosine. Xanthosine 5'-phosphate + H2O <=> Xanthosine + Orthophosphate (R02719, EC 3.1.3.5). Catalysed by 5'-nucleotidase: 129599688.
  AMP <=> ADP. Nucleoside triphosphate + AMP <=> NDP + ADP (R00333, EC 2.7.4.10). Catalysed by nucleoside-triphosphate--adenylate kinase: 129590749.
  Sulfate <=> Adenylyl sulfate. ATP + Sulfate <=> Diphosphate + Adenylyl sulfate (R00529, EC 2.7.7.4). Catalysed by 3'-phosphoadenosine 5'-phosphosulfate synthase: 129597679.
  L-Asparagine <=> L-Aspartate. ATP + L-Aspartate + L-Glutamine + H2O <=> AMP + Diphosphate + L-Asparagine + L-Glutamate (R00578, EC 6.3.5.4). Catalysed by asparagine synthase (glutamine-hydrolysing): 129584945, 129585113.
  (S)-Lactate <=> Pyruvate. (S)-Lactate + NAD+ <=> Pyruvate + NADH + H+ (R00703, EC 1.1.1.27). Catalysed by L-lactate dehydrogenase: 129587579, 129589094.
  Ethanol <=> Acetaldehyde. Ethanol + NADP+ <=> Acetaldehyde + NADPH + H+ (R00746, EC 1.1.1.2). Catalysed by alcohol dehydrogenase (NADP+): 129584494, 129584749, 129593141.
  Ethanol <=> Acetaldehyde. Ethanol + NAD+ <=> Acetaldehyde + NADH + H+ (R00754, EC 1.1.1.1). Catalysed by S-(hydroxymethyl)glutathione dehydrogenase / alcohol dehydrogenase: 129584063.
  5-Phosphoribosylamine <=> 5-Phospho-alpha-D-ribose 1-diphosphate. 5-Phosphoribosylamine + Diphosphate + L-Glutamate <=> L-Glutamine + 5-Phospho-alpha-D-ribose 1-diphosphate + H2O (R01072, EC 2.4.2.14). Catalysed by amidophosphoribosyltransferase: 129597609, 129601725.
  L-Leucine <=> 4-Methyl-2-oxopentanoate. L-Leucine + 2-Oxoglutarate <=> 4-Methyl-2-oxopentanoate + L-Glutamate (R01090, EC 2.6.1.42). Catalysed by branched-chain amino acid aminotransferase: 129583828.
  Butanoyl-CoA <=> Crotonoyl-CoA. Butanoyl-CoA + FAD <=> FADH2 + Crotonoyl-CoA (R01175, EC 1.3.8.1, 1.3.8.7). Catalysed by butyryl-CoA dehydrogenase: 129593245; acyl-CoA dehydrogenase: 129596248; short-chain 2-methylacyl-CoA dehydrogenase: 129592884.
  alpha-D-Glucose <=> beta-D-Glucose (R01602, EC 5.1.3.3). Catalysed by aldose 1-epimerase: 129587722, 129587819.
  beta-D-Glucose <=> beta-D-Glucose 6-phosphate. ATP + beta-D-Glucose <=> ADP + beta-D-Glucose 6-phosphate (R01600, EC 2.7.1.1). Catalysed by hexokinase: 129587747.
  alpha-D-Glucose <=> alpha-D-Glucose 6-phosphate. ATP + alpha-D-Glucose <=> ADP + alpha-D-Glucose 6-phosphate (R01786, EC 2.7.1.1). Catalysed by hexokinase: 129587747.
  (S)-3-Hydroxybutanoyl-CoA <=> Acetoacetyl-CoA. (S)-3-Hydroxybutanoyl-CoA + NAD+ <=> Acetoacetyl-CoA + NADH + H+ (R01975, EC 1.1.1.35). Catalysed by 3-hydroxyacyl-CoA dehydrogenase: 129596387.
  Bilirubin beta-diglucuronide <=> D-Urobilinogen. Bilirubin beta-diglucuronide + 2 H2O + 3 Reduced acceptor <=> D-Urobilinogen + 2 D-Glucuronate + 3 Acceptor (R04979, EC 3.2.1.31). Catalysed by beta-glucuronidase: 129584523.
  (S)-3-Hydroxybutanoyl-CoA <=> Crotonoyl-CoA. (S)-3-Hydroxybutanoyl-CoA <=> Crotonoyl-CoA + H2O (R03026, EC 4.2.1.17). Catalysed by enoyl-CoA hydratase / long-chain 3-hydroxyacyl-CoA dehydrogenase: 129599868.
  (S)-2-Methylbutanoyl-CoA <=> 2-Methylbut-2-enoyl-CoA. (S)-2-Methylbutanoyl-CoA + Acceptor <=> 2-Methylbut-2-enoyl-CoA + Reduced acceptor (R03172, EC 1.3.8.1, 1.3.8.5, 1.3.8.7). Catalysed by butyryl-CoA dehydrogenase: 129593245; acyl-CoA dehydrogenase: 129596248; short-chain 2-methylacyl-CoA dehydrogenase: 129592884.
  Links (S)-2-Methylbutanoyl-CoA and CoA. (S)-2-Methylbutanoyl-CoA + Enzyme N6-(dihydrolipoyl)lysine <=> CoA + [Dihydrolipoyllysine-residue (2-methylpropanoyl)transferase] S-(2-methylbutanoyl)dihydrolipoyllysine (R03174, EC 2.3.1.168). Catalysed by 2-oxoisovalerate dehydrogenase E2 component (dihydrolipoyl transacylase): 129583648.
  Lathosterol <=> 5alpha-Cholest-8-en-3beta-ol (R03353, EC 5.3.3.5). Catalysed by cholestenol Delta-isomerase: 129583579.
  5-Phosphoribosylamine <=> 5'-Phosphoribosylglycinamide. ATP + 5-Phosphoribosylamine + Glycine <=> ADP + Orthophosphate + 5'-Phosphoribosylglycinamide (R04144, EC 6.3.4.13). Catalysed by phosphoribosylamine--glycine ligase / phosphoribosylglycinamide formyltransferase / phosphoribosylformylglycinamidine cyclo-ligase: 129597051.
  5'-Phosphoribosylglycinamide <=> 5'-Phosphoribosyl-N-formylglycinamide. 10-Formyltetrahydrofolate + 5'-Phosphoribosylglycinamide <=> Tetrahydrofolate + 5'-Phosphoribosyl-N-formylglycinamide (R04325, EC 2.1.2.2). Catalysed by phosphoribosylamine--glycine ligase / phosphoribosylglycinamide formyltransferase / phosphoribosylformylglycinamidine cyclo-ligase: 129597051.
  5'-Phosphoribosyl-N-formylglycinamide <=> 2-(Formamido)-N1-(5'-phosphoribosyl)acetamidine. ATP + 5'-Phosphoribosyl-N-formylglycinamide + L-Glutamine + H2O <=> ADP + Orthophosphate + 2-(Formamido)-N1-(5'-phosphoribosyl)acetamidine + L-Glutamate (R04463, EC 6.3.5.3). Catalysed by phosphoribosylformylglycinamidine synthase: 129593100.
  2-(Formamido)-N1-(5'-phosphoribosyl)acetamidine <=> Aminoimidazole ribotide. ATP + 2-(Formamido)-N1-(5'-phosphoribosyl)acetamidine <=> ADP + Orthophosphate + Aminoimidazole ribotide (R04208, EC 6.3.3.1). Catalysed by phosphoribosylamine--glycine ligase / phosphoribosylglycinamide formyltransferase / phosphoribosylformylglycinamidine cyclo-ligase: 129597051.
  1-(5-Phospho-D-ribosyl)-5-amino-4-imidazolecarboxylate <=> Aminoimidazole ribotide. 1-(5-Phospho-D-ribosyl)-5-amino-4-imidazolecarboxylate <=> Aminoimidazole ribotide + CO2 (R04209, EC 4.1.1.21). Catalysed by phosphoribosylaminoimidazole carboxylase / phosphoribosylaminoimidazole-succinocarboxamide synthase: 129594308.
  1-(5-Phospho-D-ribosyl)-5-amino-4-imidazolecarboxylate <=> 1-(5'-Phosphoribosyl)-5-amino-4-(N-succinocarboxamide)-imidazole. ATP + 1-(5-Phospho-D-ribosyl)-5-amino-4-imidazolecarboxylate + L-Aspartate <=> ADP + Orthophosphate + 1-(5'-Phosphoribosyl)-5-amino-4-(N-succinocarboxamide)-imidazole (R04591, EC 6.3.2.6). Catalysed by phosphoribosylaminoimidazole carboxylase / phosphoribosylaminoimidazole-succinocarboxamide synthase: 129594308.
  1-(5'-Phosphoribosyl)-5-amino-4-(N-succinocarboxamide)-imidazole <=> 1-(5'-Phosphoribosyl)-5-amino-4-imidazolecarboxamide. 1-(5'-Phosphoribosyl)-5-amino-4-(N-succinocarboxamide)-imidazole <=> Fumarate + 1-(5'-Phosphoribosyl)-5-amino-4-imidazolecarboxamide (R04559, EC 4.3.2.2). Catalysed by adenylosuccinate lyase: 129586525, 129595436, 129595494.
  1-(5'-Phosphoribosyl)-5-amino-4-imidazolecarboxamide <=> 1-(5'-Phosphoribosyl)-5-formamido-4-imidazolecarboxamide. 10-Formyltetrahydrofolate + 1-(5'-Phosphoribosyl)-5-amino-4-imidazolecarboxamide <=> Tetrahydrofolate + 1-(5'-Phosphoribosyl)-5-formamido-4-imidazolecarboxamide (R04560, EC 2.1.2.3). Catalysed by phosphoribosylaminoimidazolecarboxamide formyltransferase / IMP cyclohydrolase: 129597122.
  (2S,3S)-3-Hydroxy-2-methylbutanoyl-CoA <=> 2-Methylacetoacetyl-CoA. (2S,3S)-3-Hydroxy-2-methylbutanoyl-CoA + NAD+ <=> 2-Methylacetoacetyl-CoA + NADH + H+ (R04203, EC 1.1.1.178, 1.1.1.35). Catalysed by 3-hydroxyacyl-CoA dehydrogenase: 129596387; 3-hydroxyacyl-CoA dehydrogenase / 3-hydroxy-2-methylbutyryl-CoA dehydrogenase: 129583335, 129583377, 129584270, 129584271, 129586187, 129589768, 129589791, 129589810, 129589832, 129592188, 129598566.
  (2S,3S)-3-Hydroxy-2-methylbutanoyl-CoA <=> 2-Methylbut-2-enoyl-CoA. (2S,3S)-3-Hydroxy-2-methylbutanoyl-CoA <=> 2-Methylbut-2-enoyl-CoA + H2O (R04204, EC 4.2.1.17). Catalysed by enoyl-CoA hydratase / long-chain 3-hydroxyacyl-CoA dehydrogenase: 129599868.
  Cyanidin <=> Cyanidin 3-O-glucoside. Cyanidin + UDP-glucose <=> Cyanidin 3-O-glucoside + UDP (R06535, EC 2.4.1.115). Catalysed by anthocyanidin 3-O-glucosyltransferase: 129587527.
  Delphinidin <=> Delphinidin 3-O-glucoside. Delphinidin + UDP-glucose <=> Delphinidin 3-O-glucoside + UDP (R06536, EC 2.4.1.115). Catalysed by anthocyanidin 3-O-glucosyltransferase: 129587527.
  Lathosterol <=> 7-Dehydrocholesterol. Lathosterol + 2 Ferrocytochrome b5 + Oxygen + 2 H+ <=> 7-Dehydrocholesterol + 2 Ferricytochrome b5 + 2 H2O (R07215, EC 1.14.19.20). Catalysed by Delta7-sterol 5-desaturase: 129588625.
  1,7-Dimethylxanthine <=> 1,7-Dimethyluric acid. 1,7-Dimethylxanthine + Oxygen + H2O <=> 1,7-Dimethyluric acid + Hydrogen peroxide (R07977, EC 1.17.3.2). Catalysed by xanthine dehydrogenase/oxidase: 129582465, 129585226, 129585412, 129595649.
  Very-long-chain (3R)-3-hydroxyacyl-CoA <=> Very-long-chain 3-oxoacyl-CoA. Very-long-chain (3R)-3-hydroxyacyl-CoA + NADP+ <=> Very-long-chain 3-oxoacyl-CoA + NADPH + H+ (R10826, EC 1.1.1.330). Catalysed by 17beta-estradiol 17-dehydrogenase / very-long-chain 3-oxoacyl-CoA reductase: 129580644, 129584034.
  Very-long-chain (3R)-3-hydroxyacyl-CoA <=> Very-long-chain trans-2,3-dehydroacyl-CoA. Very-long-chain (3R)-3-hydroxyacyl-CoA <=> Very-long-chain trans-2,3-dehydroacyl-CoA + H2O (R10827, EC 4.2.1.134). Catalysed by very-long-chain (3R)-3-hydroxyacyl-CoA dehydratase: 129589097.
  UDP-glucose <=> D-Glucose 1-phosphate. UDP-glucose + H2O <=> UMP + D-Glucose 1-phosphate (R00287, EC 3.6.1.9). Catalysed by ectonucleotide pyrophosphatase/phosphodiesterase family member 1/3: 129581857, 129591858.
  UDP-glucose <=> D-Glucose 1-phosphate. UTP + D-Glucose 1-phosphate <=> Diphosphate + UDP-glucose (R00289, EC 2.7.7.9). Catalysed by UTP--glucose-1-phosphate uridylyltransferase: 129585748, 129597095.
  UDP-glucose <=> Amylose. UDP-glucose + Amylose <=> UDP + Amylose (R00292, EC 2.4.1.11). Catalysed by glycogen synthase: 129589262.
  D-Fructose <=> D-Fructose 6-phosphate. ATP + D-Fructose <=> ADP + D-Fructose 6-phosphate (R00760, EC 2.7.1.1). Catalysed by hexokinase: 129587747.
  Sucrose <=> D-Fructose. Sucrose + H2O <=> D-Fructose + D-Glucose (R00801, EC 3.2.1.20). Catalysed by alpha-glucosidase: 129581076; maltase-glucoamylase: 129580771; lysosomal alpha-glucosidase: 129580625, 129590877.
  UDP-glucose <=> alpha,alpha'-Trehalose 6-phosphate. UDP-glucose + alpha-D-Glucose 6-phosphate <=> UDP + alpha,alpha'-Trehalose 6-phosphate (R02737, EC 2.4.1.15). Catalysed by trehalose 6-phosphate synthase: 129600998; trehalose 6-phosphate synthase/phosphatase: 129594290, 129595929.
  alpha,alpha'-Trehalose 6-phosphate <=> alpha,alpha-Trehalose. alpha,alpha'-Trehalose 6-phosphate + H2O <=> alpha,alpha-Trehalose + Orthophosphate (R02778, EC 3.1.3.12). Catalysed by trehalose 6-phosphate synthase/phosphatase: 129594290, 129595929.
  (S)-3-Methyl-2-oxopentanoic acid + Enzyme N6-(lipoyl)lysine <=> [Dihydrolipoyllysine-residue (2-methylpropanoyl)transferase] S-(2-methylbutanoyl)dihydrolipoyllysine + CO2 (R04225, EC 1.2.4.4). Catalysed by 2-oxoisovalerate dehydrogenase E1 component subunit alpha: 129585147; 2-oxoisovalerate dehydrogenase E1 component subunit beta: 129583873.
  Episterol + 2 Ferrocytochrome b5 + Oxygen + 2 H+ <=> 5,7,24(28)-Ergostatrienol + 2 Ferricytochrome b5 + 2 H2O (R07505). Catalysed by Delta7-sterol 5-desaturase: 129588625.
  Enzyme N6-(dihydrolipoyl)lysine + NAD+ <=> Enzyme N6-(lipoyl)lysine + NADH + H+ (R07618, EC 1.8.1.4). Catalysed by dihydrolipoyl dehydrogenase: 129591190.

## Other genes on the map
  129587319: putative inositol monophosphatase 3 [K15759; EC 3.1.3.7]

## Modules complete in this genome
  C10-C20 isoprenoid biosynthesis, non-plant eukaryotes (M00367)
  C5 isoprenoid biosynthesis, mevalonate pathway (M00095)
